One subsystem of Genome-scale metabolic model of Lipomyces starkeyi (LabFisUFV/lista-GEM), a genome-scale metabolic model of an organism or community that the file does not name: 4 reactions and 6 genes.

1. adenylate cyclase, EC 4.6.1.1
   ATP -> 3',5'-cyclic AMP + diphosphate  (cytoplasm)
   Genes: ODQ69213.1
   Rhea 15389; KEGG R00089; MetaNetX MNXR95444
   Note: Included by getModelFromHomology

2. catalase, EC 1.11.1.6
   2 hydrogen peroxide -> 2 H2O + oxygen  (cytoplasm)
   Genes: ODQ71374.1 or ODQ72377.1 or ODQ73170.1
   Rhea 20309; KEGG R00009; MetaNetX MNXR96455
   Note: Included by getModelFromHomology

3. catalase, EC 1.11.1.6
   2 hydrogen peroxide -> 2 H2O + oxygen  (peroxisome)
   Genes: ODQ71374.1 or ODQ72377.1 or ODQ73170.1 or ODQ73170.1
   Rhea 20309; KEGG R00009; MetaNetX MNXR96455
   Note: Included by getModelFromHomology

4. NAD nucleosidase nuclear, EC 3.5.1.-
   H2O + NAD -> ADP-ribose + H+ + nicotinamide  (nucleus)
   Genes: ODQ73011.1 or ODQ75075.1
   Rhea 16301; KEGG R00102; MetaNetX MNXR101888
   Note: Included by getModelFromHomology

Genes: ODQ69213.1, ODQ71374.1, ODQ72377.1, ODQ73170.1, ODQ73011.1, ODQ75075.1

Subsystem: Longevity regulating pathway - multiple species